Pentose phosphate pathway in Bifidobacterium longum subsp longum KACC 91563
Subsystem of AGORA2 Bifidobacterium longum subsp longum KACC 91563, a genome-scale metabolic model of Bifidobacterium longum subsp longum KACC 91563, version 2.01. It holds 21 reactions and 29 genes.

- ATP + 2-deoxy-D-ribose → 2-deoxy-D-ribose 5-phosphate(2-) + ADP + H+ in the cytosol. Deoxyribokinase (EC 2.7.1.15), encoded by BLNIAS_RS03825 or WP_014485566.1 or BLNIAS_RS08035 or WP_014485434.1 or BLNIAS_RS02145.
- Sedoheptulose 1,7-bisphosphate ⇌ Dihydroxyacetone phosphate + D-Erythrose 4-phosphate in the cytosol. Sedoheptulose 1,7-bisphosphate D-glyceraldehyde-3-phosphate-lyase (EC 4.1.2.13), encoded by BLNIAS_RS09060.
- Glyceraldehyde 3-phosphate + Sedoheptulose 7-phosphate ⇌ D-Erythrose 4-phosphate + D-Fructose 6-phosphate in the cytosol. Transaldolase (EC 2.2.1.2), encoded by 1035817.4.894_41.peg.
- D-Erythrose 4-phosphate + D-xylulose 5-phosphate(2-) ⇌ D-Fructose 6-phosphate + Glyceraldehyde 3-phosphate in the cytosol. Transketolase (EC 2.2.1.1), encoded by 1035817.4.895_42.peg.
- H+ + Thiamine diphosphate + D-xylulose 5-phosphate(2-) ⇌ alpha,beta-Dihydroxyethyl-ThDP + Glyceraldehyde 3-phosphate in the cytosol. D-xylulose-5-phosphate:thiamin diphosphate glycolaldehydetransferase, encoded by WP_014485792.1.
- alpha-D-Ribose 5-phosphate + D-xylulose 5-phosphate(2-) ⇌ Glyceraldehyde 3-phosphate + Sedoheptulose 7-phosphate in the cytosol. Transketolase (EC 2.2.1.1), encoded by 1035817.4.895_42.peg.
- beta-D-glucose 6-phosphate + NADP+ ⇌ 6-phospho-D-glucono-1,5-lactone + H+ + NADPH in the cytosol. beta-D-Glucose-6-phosphateNADP+ 1-oxoreductase (EC 1.1.1.49), encoded by 1035817.4.1692_46.peg.
- 6-phospho-D-glucono-1,5-lactone + H2O → 6-Phospho-D-gluconate + H+ in the cytosol. 6-Phosphogluconolactonase (EC 3.1.1.31), encoded by 1035817.4.1694_31.peg.
- 6-Phospho-D-gluconate + NADP+ → CO2 + NADPH + D-ribulose 5-phosphate(2-) in the cytosol. Phosphogluconate Dehydrogenase (EC 1.1.1.351, 1.1.1.44), encoded by 1035817.4.1695_18.peg.
- D-ribulose 5-phosphate(2-) ⇌ D-xylulose 5-phosphate(2-) in the cytosol. Ribulose 5-Phosphate 3-Epimerase (EC 5.1.3.1), encoded by WP_007052285.1 or BLNIAS_RS04835.
- phosphate + D-xylulose 5-phosphate(2-) → Acetyl phosphate + Glyceraldehyde 3-phosphate + H2O in the cytosol. D-Xylulose 5-phosphate D-glyceraldehyde-3-phosphate-lyase (EC 4.1.2.22), encoded by BLNIAS_RS05980 or WP_007052042.1.
- alpha-D-Ribose 5-phosphate ⇌ D-ribulose 5-phosphate(2-) in the cytosol. Ribose-5-Phosphate Isomerase (EC 5.3.1.6), encoded by 1035817.4.225_39.peg.
- D-Glucose 6-phosphate + NADP+ → 6-phospho-D-glucono-1,5-lactone + H+ + NADPH in the cytosol. glucose 6-phosphate dehydrogenase, encoded by 1035817.4.1692_46.peg.
- ATP + D-gluconate → 6-Phospho-D-gluconate + ADP + H+ in the cytosol. gluconokinase (EC 2.7.1.12), encoded by (WP_007051744.1 or BLNIAS_RS09370) or (BLNIAS_RS09370 or WP_007051744.1).
- alpha-D-Ribose 1-phosphate ⇌ alpha-D-Ribose 5-phosphate in the cytosol. Phosphopentomutase (EC 5.4.2.-, 5.4.2.2, 5.4.2.7), encoded by WP_007051145.1.
- ATP + alpha-D-Ribose 5-phosphate ⇌ AMP + H+ + 5-Phospho-alpha-D-ribose 1-diphosphate in the cytosol. Phosphoribosylpyrophosphate Synthetase (EC 2.7.6.1), encoded by WP_007056506.1 or BLNIAS_RS08400 or WP_007052033.1 or BLNIAS_RS06035.
- ATP + D-ribose → ADP + H+ + alpha-D-Ribose 5-phosphate in the cytosol. Ribokinase (EC 2.7.1.15), encoded by BLNIAS_RS03825 or WP_014485566.1 or WP_014485434.1 or BLNIAS_RS02145 or BLNIAS_RS08035.
- ATP + D-ribulose → ADP + H+ + D-ribulose 5-phosphate(2-) in the cytosol. D-Ribulokinase (EC 2.7.1.47), encoded by BLNIAS_RS07720 or (BLNIAS_RS02980 or WP_014485496.1).
- ATP + L-Ribulose → ADP + H+ + L-Ribulose 5-phosphate in the cytosol. L-ribulokinase (L-ribulose) (EC 2.7.1.16), encoded by BLNIAS_RS07720.
- NAD+ + xylitol ⇌ H+ + NADH + D-xylulose in the cytosol. Xylitol Dehydrogenase (D-Xyulose-Forming) (EC 1.1.1.9), encoded by BLNIAS_RS00885.
- ATP + D-xylulose → ADP + H+ + D-xylulose 5-phosphate(2-) in the cytosol. Xylulokinase (EC 2.7.1.17), encoded by BLNIAS_RS01730.